C5-Branched dibasic acid metabolism in Rhodospirillum photometricum DSM 122
Subsystem of Path2Models BMID000000140490, a genome-scale metabolic model of Rhodospirillum photometricum DSM 122. It holds 8 reactions and 10 genes.
The model assigns no subsystems; reactions are grouped by the KEGG pathway of their KEGG reaction, so a group may be only a fragment of its pathway. Arrows are two-way because the pipeline did not curate directions.

1. R03898 (MNXR15483_i), EC 4.2.1.35
   H2O + citraconate(2-) ⇌ D-erythro-3-methylmalate(2-)  (intracellular)
   Genes: RSPPHO_02108 or RSPPHO_02111

2. (2R,3S)-3-methylmalate:NAD+ oxidoreductase (MNXR14719_i), EC 1.1.1.85, 1.1.1.n5
   NADH(2-) + CO(2) + 2-oxobutanoate ⇌ D-erythro-3-methylmalate(2-) + NAD(+)  (intracellular)
   Genes: RSPPHO_00357

3. (R)-2-Methylmalate hydro-lyase (MNXR7636_i), EC 4.2.1.35
   H2O + citraconate(2-) ⇌ D-citramalate(2-)  (intracellular)
   Genes: RSPPHO_02108 or RSPPHO_02111

4. pyruvate:pyruvate acetaldehydetransferase (decarboxylating) (MNXR392_i), EC 2.2.1.6, 4.1.3.18
   H(+) + 2 pyruvate ⇌ CO(2) + 2-acetyllactate  (intracellular)
   Genes: RSPPHO_00840 or RSPPHO_01278 or RSPPHO_01279

5. R05076 (MNXR59771_i)
   H2O + mesaconyl-C1-CoA ⇌ (2R,3S)-β-methylmalyl-CoA  (intracellular)
   Genes: RSPPHO_01637

6. L-erythro-3-Methylmalyl-CoA glyoxylate-lyase (propanoyl-CoA-forming) (MNXR14704_i), EC 4.1.3.24
   glyoxylate + propionyl-CoA(4-) ⇌ (2R,3S)-β-methylmalyl-CoA  (intracellular)
   Genes: RSPPHO_00107

7. Itaconate:CoA ligase (ADP-forming) (MNXR3139_i), EC 6.2.1.5
   CoA + itaconate(2-) + ATP ⇌ itaconyl-CoA(5-) + ADP + phosphate  (intracellular)
   Genes: RSPPHO_02648 or RSPPHO_02649

8. (3S)-citramalyl-CoA pyruvate-lyase (acetyl-CoA-forming) (MNXR1173_i), EC 4.1.3.22, 4.1.3.24, 4.1.3.25
   acetyl-CoA(4-) + pyruvate ⇌ (3S)-citramalyl-CoA(5-)  (intracellular)
   Genes: RSPPHO_00107